ABC transporters - Salmonella enterica subsp. enterica serovar Heidelberg B182
KEGG pathway shb02010
Organism: Salmonella enterica subsp. enterica serovar Heidelberg B182 (Prokaryotes > Bacteria > Enterobacteria > Salmonella)
Projected from a reference pathway through KEGG orthologs, so not all of it need apply to this organism.
Class: Environmental Information Processing > Membrane transport

Interactions and regulation (reference wiring, genes placed by orthology):
Key: -> activation, -| inhibition, => induced expression, =| repressed expression, --- binding, -+- dissociation, ..> indirect effect, -/- lost interaction, ... state change.
Sulfate/Thiosulfate is linked to the complex of SU5_03043 [cysA] + SU5_03044 [cysW] + SU5_03045 [cysU] + SU5_03046 [cysP] (relation type not given)
Orthophosphate is linked to the complex of SU5_04329 [pstB] + SU5_04330 [pstA] + SU5_04331 [pstC] + SU5_04332 [pstS] (relation type not given)
L-Lysine/L-Arginine/L-Ornithine is linked to the complex of SU5_02950 [argT] + SU5_02948 [hisQ] + SU5_02947 [hisM] + SU5_02946 [hisP] (relation type not given)
L-Glutamine is linked to the complex of SU5_01498 [glnQ] + SU5_01499 [glnP] + SU5_01500 [glnH] (relation type not given)
L-Histidine is linked to the complex of SU5_02946 [hisP] + SU5_02948 [hisQ] + SU5_02947 [hisM] + SU5_02949 [hisJ] (relation type not given)
Lipopolysaccharide is linked to the complex of SU5_01404 [wzt] + SU5_01403 [wzm] (relation type not given)
L-Arginine is linked to the complex of SU5_01559 [artP] + SU5_01557 [artQ] + SU5_01556 [artM] + SU5_01558 [artI] + SU5_0424 [artJ]/SU5_01555 [artJ] (relation type not given)
L-Glutamate/L-Aspartate is linked to the complex of SU5_01353 [gltL] + SU5_01355 [gltJ] + SU5_01354 [gltK] + SU5_01356 [gltI] (relation type not given)
Spermidine/Putrescine is linked to the complex of SU5_01852 [potA] + SU5_01851 [potB] + SU5_01849 [potC] + SU5_01848 [potD] (relation type not given)
Thiamine is linked to the complex of SU5_0739 [thiQ] + SU5_0740 [thiP] + SU5_0741 [thiB] (relation type not given)
Molybdate is linked to the complex of SU5_01450 [modF] + SU5_01455 [modC] + SU5_01454 [modB] + SU5_01453 [modA]/SU5_03639 [modA] (relation type not given)
L-Cystine is linked to the complex of SU5_02555 [tcyC] + SU5_02556 [tcyB] + SU5_02559 [tcyA] (relation type not given)
Lipoprotein is linked to the complex of SU5_01844 [lolD] + SU5_01843 [lolC_E_F]/SU5_01845 [lolC_E_F] (relation type not given)
Putrescine is linked to the complex of SU5_01549 [potI] + SU5_01547 [potG] + SU5_01546 [potF] + SU5_01548 [potH] (relation type not given)
2-Aminoethylphosphonate is linked to the complex of SU5_01118 [phnV] + SU5_01120 [phnT] + SU5_01121 [phnS] + SU5_01119 [phnU] (relation type not given)
Lipopolysaccharide is linked to the complex of SU5_03804 [lptB] + SU5_0528 [lptG] + SU5_0527 [lptF] (relation type not given)
Heme is linked to the complex of SU5_02850 [ccmA]/SU5_04296 [ccmA] + SU5_02849 [ccmB]/SU5_04295 [ccmB] + SU5_02848 [ccmC]/SU5_04294 [ccmC] (relation type not given)
Maltose/Maltodextrin is linked to the complex of SU5_0306 [malK] + SU5_0303 [malG] + SU5_0304 [malF] + SU5_0305 [malE] (relation type not given)
Betaine/Choline/L-Proline is linked to the complex of SU5_03294 [proV] + SU5_03295 [proW] + SU5_03296 [proX] (relation type not given)
Betaine/Choline/L-Proline is linked to the complex of SU5_02756 [opuA]/SU5_02101 [opuA] + SU5_02755 [opuBD] group (SU5_02755 [opuBD], SU5_02757 [opuBD], SU5_02102 [opuBD], SU5_02104 [opuBD]) + SU5_02758 [opuC]/SU5_02103 [opuC] (relation type not given)
Galactose oligosaccharide/Cyclomaltodextrin/Maltodextrin is linked to SU5_0306 [malK] (relation type not given)
L-Valine/L-Leucine/L-Isoleucine is linked to the complex of SU5_04035 [livF] + SU5_04036 [livG] + SU5_04037 [livM] + SU5_04038 [livH] + SU5_04039 [livK]/SU5_04041 [livK] (relation type not given)
Mannitol/D-Sorbitol is linked to SU5_0306 [malK] (relation type not given)
D-Methionine is linked to the complex of SU5_0896 [metN]/SU5_01205 [metN] + SU5_0895 [metI]/SU5_01206 [metI] + SU5_0894 [metQ]/SU5_01204 [metQ] (relation type not given)
Oligopeptide is linked to the complex of SU5_02350 [oppF] + SU5_02351 [oppD] + SU5_02352 [oppC] + SU5_02353 [oppB] + SU5_02288 [oppA]/SU5_02354 [oppA] (relation type not given)
Dipeptide/Heme/5-Aminolevulinate is linked to the complex of SU5_04103 [dppF] + SU5_04104 [dppD] + SU5_04105 [dppC] + SU5_04106 [dppB] + SU5_04107 [dppA] (relation type not given)
alpha,alpha-Trehalose/Maltose is linked to SU5_0306 [malK] (relation type not given)
Glutathione is linked to the complex of SU5_01516 [gsiA] + SU5_01519 [gsiD] + SU5_01518 [gsiC] + SU5_01517 [gsiB] (relation type not given)
Phospholipid is linked to the complex of SU5_03798 [mlaF] + SU5_03797 [mlaE] + SU5_03795 [mlaC] + SU5_03796 [mlaD] + SU5_03794 [mlaB] (relation type not given)
Vitamin B12 is linked to the complex of SU5_01960 [btuD] + SU5_01958 [btuC] + SU5_0855 [btuF] (relation type not given)
Coelichelin/Fe-enterobactin is linked to the complex of SU5_01284 [fepB] + SU5_01282 [fepD] + SU5_01280 [fepC] + SU5_01281 [fepG] (relation type not given)
Fe(III)hydroxamate is linked to the complex of SU5_0842 [fhuD] + SU5_0843 [fhuB] + SU5_0841 [fhuC] (relation type not given)
Zinc cation is linked to the complex of SU5_02503 [znuC] + SU5_02504 [znuB] + SU5_02502 [znuA] (relation type not given)
Fe2+/Manganese is linked to the complex of SU5_03343 [sitB] + SU5_03345 [sitD] + SU5_03344 [sitC] + SU5_03342 [sitA] (relation type not given)
Methyl beta-D-galactoside is linked to the complex of SU5_02781 [mglA] + SU5_02780 [mglC] + SU5_02782 [mglB] (relation type not given)
AI-2/D-Ribose/D-Xylose is linked to the complex of SU5_08 [rbsA] + SU5_09 [rbsC] + SU5_010 [rbsB] (relation type not given)
Cobalt ion is linked to the complex of SU5_02615 [cbiQ] + SU5_02617 [cbiM] + SU5_02614 [cbiO] + SU5_02616 [cbiN] (relation type not given)
Nickel is linked to the complex of SU5_02615 [cbiQ] + SU5_02617 [cbiM] + SU5_02614 [cbiO] (relation type not given)
AI-2 is linked to the complex of SU5_0171 [lsrA] + SU5_0173 [lsrD] + SU5_0172 [lsrC] + SU5_0174 [lsrB] (relation type not given)
Biotin is linked to the complex of SU5_03574 [ecfT] + SU5_03575 [ecfA1] + SU5_03576 [ecfA2] (relation type not given)
sn-Glycerol 3-phosphate is linked to the complex of SU5_04029 [ugpC] + SU5_04030 [ugpE] + SU5_04031 [ugpA] + SU5_04032 [ugpB] (relation type not given)

Genes:
SU5_03046: Sulfate and thiosulfate binding protein CysP [K02048]
SU5_0161: Sulfate-binding protein Sbp [K23163]
SU5_03045: Sulfate transport system permease protein CysT [K02046]
SU5_03044: Sulfate transport system permease protein CysW [K02047]
SU5_03043: Sulfate and thiosulfate import ATP-binding protein CysA [K02045; EC 7.3.2.3]
SU5_01453: Molybdenum ABC transporter, periplasmic molybdenum-binding protein ModA [K02020]
SU5_03639: Molybdenum-binding periplasmic protein [K02020]
SU5_01454: Molybdenum transport system permease protein ModB [K02018]
SU5_01455: Molybdenum transport ATP-binding protein ModC [K02017; EC 7.3.2.5]
SU5_01450: Molybdenum transport ATP-binding protein modF [K05776]
SU5_0741: thiamine-binding periplasmic protein precursor [K02064]
SU5_0740: Thiamin ABC transporter, transmembrane component [K02063]
SU5_0739: Thiamin ABC transporter, thiQ [K02062; EC 7.6.2.15]
SU5_01848: ABC transporter, periplasmic spermidine putrescine-binding protein PotD [K11069]
SU5_01849: Spermidine Putrescine ABC transporter permease component potC [K11070]
SU5_01851: Spermidine Putrescine ABC transporter permease component PotB [K11071]
SU5_01852: Putrescine transport ATP-binding protein PotA [K11072; EC 7.6.2.11]
SU5_01546: Putrescine ABC transporter putrescine-binding protein PotF [K11073]
SU5_01549: Putrescine transport system permease protein PotI [K11074]
SU5_01548: Putrescine transport system permease protein PotH [K11075]
SU5_01547: Putrescine transport ATP-binding protein PotG [K11076; EC 7.6.2.16]
SU5_01121: 2-aminoethylphosphonate ABC binding component [K11081]
SU5_01118: 2-aminoethylphosphonate ABC permease [K11082]
SU5_01119: 2-aminoethylphosphonate ABC permease [K11083]
SU5_01120: 2-aminoethylphosphonate ABC ATP-binding protein [K11084]
SU5_03296: L-proline glycine betaine binding ABC transporter protein ProX [K02002]
SU5_03295: L-proline glycine betaine ABC transport system permease protein ProW [K02001]
SU5_03294: L-proline glycine betaine ABC transport system permease protein ProV [K02000; EC 7.6.2.9]
SU5_02758: Osmoprotectant ABC transporter binding protein YehZ [K05845]
SU5_02103: Putative ABC transporter periplasmic binding protein [K05845]
SU5_02755: Osmoprotectant ABC transporter inner membrane protein YehW [K05846]
SU5_02757: Osmoprotectant ABC transporter permease protein YehY [K05846]
SU5_02102: Periplasmic Binding Protein [K05846]
SU5_02104: Putative ABC transporter membrane protein [K05846]
SU5_02756: Osmoprotectant ABC transporter ATP-binding subunit YehX [K05847; EC 7.6.2.9]
SU5_02101: L-proline glycine betaine ABC transport system permease protein ProV [K05847; EC 7.6.2.9]
SU5_0305: Maltose/maltodextrin substrate-binding MalE [K10108]
SU5_0304: Maltose/maltodextrin permease MalF [K10109]
SU5_0303: Maltose/maltodextrin permease MalG [K10110]
SU5_0306: Maltose/maltodextrin ATP-binding MalK [K10111; EC 7.5.2.-]
SU5_03795: ABC transporter, auxiliary component YrbC [K07323]
SU5_03796: ABC transporter, periplasmic component YrbD [K02067]
SU5_03797: ABC transporter, permease component YrbE [K02066]
SU5_03794: STAS NTP binding function [K07122]
SU5_03798: ABC transporter, ATP-binding protein YrbF [K02065]
SU5_010: Ribose ABC transport periplasmic protein RbsB [K10439]
SU5_09: Ribose ABC transport permease RbsC [K10440]
SU5_08: Ribose ABC transport ATP-binding RbsA [K10441; EC 7.5.2.7]
SU5_07: Ribose ABC transport permease RbsD [K06726; EC 5.4.99.62]
SU5_02782: Galactose/methyl galactoside ABC transport [K10540]
SU5_02780: Galactose/methyl galactoside ABC transport system, permease protein MglC [K10541]
SU5_02781: Galactose/methyl galactoside ABC transport system, ATP-binding protein MglA [K10542; EC 7.5.2.11]
SU5_04032: Glycerol-3-phosphate ABC transporter [K05813]
SU5_04031: Glycerol-3-phosphate ABC transporter, permease protein UgpA [K05814]
SU5_04030: Glycerol-3-phosphate ABC transporter, permease protein UgpE [K05815]
SU5_04029: Glycerol-3-phosphate ABC transporter, ATP-binding protein UgpC [K05816; EC 7.6.2.10]
SU5_04332: Phosphate ABC transporter, periplasmic phosphate-binding protein PstS [K02040]
SU5_04331: Phosphate transport system permease protein PstC [K02037]
SU5_04330: Phosphate transport system permease protein PstA [K02038]
SU5_04329: Phosphate transport ATP-binding protein PstB [K02036; EC 7.3.2.1]
SU5_02950: Lysine-arginine-ornithine-binding periplasmic protein precursor [K10013]
SU5_02947: Histidine ABC transporter, permease protein HisM [K10015]
SU5_02948: Histidine ABC transporter, permease protein HisQ [K10016]
SU5_02946: Histidine ABC transporter, ATP-binding protein HisP [K10017; EC 7.4.2.1]
SU5_02949: Histidine ABC transporter, histidine-binding periplasmic protein precursor HisJ [K10014]
SU5_01500: Glutamine ABC transporter, periplasmic glutamine-binding protein [K10036]
SU5_01499: Glutamate transport membrane-spanning protein [K10037]
SU5_01498: Glutamate transport ATP-binding protein [K10038; EC 7.4.2.1]
SU5_0424: Arginine transporter ArtI [K09996]
SU5_01555: Arginine ABC transporter, periplasmic arginine-binding protein ArtJ [K09996]
SU5_01558: Arginine ABC transporter, periplasmic arginine-binding protein ArtI [K09997]
SU5_01556: Arginine ABC transporter, permease protein ArtM [K09998]
SU5_01557: Arginine ABC transporter, permease protein ArtQ [K09999]
SU5_01559: Arginine ABC transporter, ATP-binding protein ArtP [K10000; EC 7.4.2.1]
SU5_01356: Glutamate Aspartate periplasmic binding protein precursor GltI [K10001]
SU5_01354: Glutamate Aspartate transport system permease protein GltK [K10002]
SU5_01355: Glutamate Aspartate transport system permease protein GltJ [K10003]
SU5_01353: Glutamate Aspartate transport ATP-binding protein GltL [K10004; EC 7.4.2.1]
SU5_02559: cystine transporter subunit [K02424]
SU5_02556: Cystine ABC transporter, permease protein [K10009]
SU5_02555: Cystine ABC transporter, ATP-binding protein [K10010; EC 7.4.2.1]
SU5_04039: High-affinity leucine-specific transport system,periplasmic binding protein LivK [K01999]
SU5_04041: ABC superfamily (bind_prot), branched-chain amino acid transporter, high-affinity [K01999]
SU5_04038: High-affinity branched-chain amino acid transport system permease protein LivH [K01997]
SU5_04037: Branched-chain amino acid transport system permease protein LivM [K01998]
SU5_04036: Branched-chain amino acid transport ATP-binding protein LivG [K01995]
SU5_04035: Branched-chain amino acid transport ATP-binding protein LivF [K01996]
SU5_0894: Methionine ABC substrate-binding protein [K02073]
SU5_01204: Methionine ABC transporter substrate-binding protein [K02073]
SU5_0895: Methionine ABC permease protein [K02072]
SU5_01206: Methionine ABC transporter permease protein [K02072]
SU5_0896: Methionine ABC transporter ATP-binding protein [K02071]
SU5_01205: Methionine ABC transporter ATP-binding protein [K02071]
SU5_02288: Periplasmic Murein Peptide-Binding Protein MppA [K15580]
SU5_02354: Oligopeptide ABC transporter, periplasmic oligopeptide-binding protein OppA [K15580]
SU5_02353: Oligopeptide transport system permease protein OppB [K15581]
SU5_02352: Oligopeptide transport system permease protein OppC [K15582]
SU5_02351: Oligopeptide transport ATP-binding protein OppD [K15583]
SU5_02350: Oligopeptide transport ATP-binding protein OppF [K10823]
SU5_04107: Dipeptide-binding ABC transporter, periplasmic substrate-binding component [K12368]
SU5_04106: Dipeptide transport system permease protein DppB [K12369]
SU5_04105: Dipeptide transport system permease protein DppC [K12370]
SU5_04104: Dipeptide transport ATP-binding protein DppD [K12371]
SU5_04103: Dipeptide transport ATP-binding protein DppF [K12372]
SU5_02301: Peptide transport periplasmic protein sapA [K19226]
SU5_02302: Peptide transport system permease protein sapB [K19227]
SU5_02303: Peptide transport system permease protein sapC [K19228]
SU5_02304: Peptide transport system ATP-binding protein SapD [K19229]
SU5_02305: Peptide transport system ATP-binding protein sapF [K19230]
SU5_01517: Dipeptide-binding ABC transporter [K13889]
SU5_01518: Oligopeptide transport system permease protein OppB [K13890]
SU5_01519: Dipeptide transport system permease protein DppC [K13891]
SU5_01516: putative ABC transporter ATP-binding protein [K13892]
SU5_02810: ABC transporter, periplasmic substrate-binding protein [K13893]
SU5_02812: Oligopeptide transport system permease protein OppC [K13895]
SU5_02813: Putative ABC transporter ATP-binding protein [K13896]
SU5_01284: Ferric enterobactin-binding periplasmic FepB [K23185]
SU5_01282: Ferric enterobactin transport permease FepD [K23186]
SU5_01281: Ferric enterobactin transport permease FepG [K23187]
SU5_01280: Ferric enterobactin transport ATP-binding FepC [K23188; EC 7.2.2.17, 7.2.2.-]
SU5_0842: Ferric hydroxamate ABC transporter FhuD [K23227]
SU5_0843: Ferric hydroxamate ABC transporter FhuB [K23228]
SU5_0841: Ferric hydroxamate ABC transporter FhuC [K10829; EC 7.2.2.16]
SU5_0855: Vitamin B12 ABC transporter, B12-binding component BtuF [K06858]
SU5_01958: Vitamin B12 ABC transporter, permease component BtuC [K06073]
SU5_01960: Vitamin B12 ABC transporter, ATPase component BtuD [K06074; EC 7.6.2.8]
SU5_02502: Zinc ABC transporter, periplasmic-binding protein ZnuA [K09815]
SU5_02504: Zinc ABC transporter, inner membrane permease protein ZnuB [K09816]
SU5_02503: Zinc ABC transporter, ATP-binding protein ZnuC [K09817; EC 7.2.2.20]
SU5_03342: Manganese ABC transporter, periplasmic-binding protein SitA [K11604]
SU5_03344: Manganese ABC transporter, inner membrane permease protein SitC [K11605]
SU5_03345: Manganese ABC transporter, inner membrane permease protein SitD [K11606]
SU5_03343: Manganese ABC transporter, ATP-binding protein SitB [K11607]
SU5_02616: Additional substrate-specific component CbiN of cobalt ECF transporter [K02009]
SU5_02617: Substrate-specific component CbiM of cobalt ECF transporter [K02007]
SU5_02615: Transmembrane component CbiQ of energizing module of cobalt ECF transporter [K02008]
SU5_02614: ATPase component CbiO of energizing module of cobalt ECF transporter [K02006]
SU5_03574: Transmembrane component of energizing module of queuosine-regulated ECF transporter [K16785]
SU5_03575: ABC transporter ATP-binding protein [K16786; EC 7.-.-.-]
SU5_03576: ATPase component of energizing module ofqueuosine-regulated ECF transporter [K16787; EC 7.-.-.-]
SU5_0174: Autoinducer 2 (AI-2) LsrB [K10555]
SU5_0172: Autoinducer 2 (AI-2) LsrC [K10556]
SU5_0173: Autoinducer 2 (AI-2) LsrD [K10557]
SU5_0171: Autoinducer 2 (AI-2) [K10558]
SU5_01403: O-antigen export system permease protein RfbD [K09690]
SU5_01404: O-antigen export system, ATP-binding protein [K09691; EC 7.5.2.14]
SU5_01843: Lipoprotein releasing system transmembrane protein LolC [K09808]
SU5_01845: Lipoprotein releasing system transmembrane protein LolE [K09808]
SU5_01844: Lipoprotein releasing system ATP-binding proteinLolD [K09810; EC 7.6.2.-]
SU5_02847: Cytochrome c-type biogenesis protein CcmD, interacts with CcmCE [K02196]
SU5_04293: Cytochrome c-type biogenesis protein CcmD, interacts with CcmCE [K02196]
SU5_02848: Cytochrome c-type biogenesis protein CcmC, putative heme lyase for CcmE [K02195]
SU5_04294: Cytochrome c-type biogenesis protein CcmC, putative heme lyase for CcmE [K02195]
SU5_02849: ABC transporter involved in cytochrome c biogenesis, CcmB subunit [K02194]
SU5_04295: ABC transporter involved in cytochrome c biogenesis, CcmB subunit [K02194]
SU5_02850: ABC transporter involved in cytochrome c biogenesis, ATPase component CcmA [K02193; EC 7.6.2.5]
SU5_04296: cytochrome c biogenesis protein CcmA [K02193; EC 7.6.2.5]
SU5_0527: lipopolysaccharide ABC transporter [K07091]
SU5_0528: lipopolysaccharide ABC transporter [K11720]
SU5_03804: Lipopolysaccharide ABC transporter, ATP-binding protein LptB [K06861; EC 7.5.2.5]
SU5_04043: Cell division protein FtsX [K09811]
SU5_04044: Cell division transporter, ATP-binding protein FtsE [K09812]
SU5_01613: Lipid A export ATP-binding/permease protein MsbA [K11085; EC 7.5.2.6]
SU5_01152: ABC transporter ATP-binding membrane protein [K18889]
SU5_01153: Multidrug transporter membrane ATP-binding protein [K18890]
SU5_03261: ABC transporter protein IroC [K18895]
SU5_03226: Type I secretion protein, ATP-binding protein [K12541]
SU5_0336: Putative type-1 secretion protein [K12541]
SU5_01585: Transport ATP-binding protein CydC [K16012]
SU5_01586: Transport ATP-binding protein CydD [K16013]
SU5_01574: Macrolide export ATP-binding/permease protein MacB [K05685; EC 7.6.2.-]
SU5_02859: Putative ATP-binding component of a transport system [K06159]
